# Ascorbate and aldarate metabolism - Elizabethkingia sp. M8
KEGG pathway eliz00053
Organism: Elizabethkingia sp. M8 (Prokaryotes > Bacteria > Bacteroidota > Elizabethkingia)
The steps and any description are KEGG's general ones. This genome's genes are matched to them by orthology.
Class: Metabolism > Carbohydrate metabolism

[UDP-GlcA/GalA biosynthesis, UDP-Glc => UDP-GlcA => UDP-GalA (module M00999, complete in this genome)]
1. UDP-glucose => UDP-glucuronate. UDP-glucose + H2O + 2 NAD+ <=> UDP-glucuronate + 2 NADH + 2 H+ (R00286, EC 1.1.1.22). Catalysed by UDPglucose 6-dehydrogenase: JCR23_11945.
2. UDP-glucuronate <=> UDP-D-galacturonate (R01385, EC 5.1.3.6). Catalysed by UDP-glucuronate 4-epimerase: JCR23_09885.

[Further reactions]
  2,5-Dioxopentanoate <=> 2-Oxoglutarate. 2,5-Dioxopentanoate + NADP+ + H2O <=> 2-Oxoglutarate + NADPH + H+ (R00264, EC 1.2.1.26). Catalysed by 2,5-dioxopentanoate dehydrogenase: JCR23_19115.

[Modules complete in this genome]
  UDP-GlcA/GalA biosynthesis, UDP-Glc => UDP-GlcA => UDP-GalA (M00999)
